# Fructose and mannose metabolism - Bifidobacterium longum subsp. longum GT15
KEGG pathway blz00051
Organism: Bifidobacterium longum subsp. longum GT15 (Prokaryotes > Bacteria > Actinomycetota > Bifidobacterium)
Genes are placed on KEGG's reference pathway by orthology. The organism may not use every step.
Only part of this genome's gene assignments is listed here.
Class: Metabolism > Carbohydrate metabolism

Reactions:
* D-Fructose => D-Fructose 6-phosphate. ATP + D-Fructose <=> ADP + D-Fructose 6-phosphate (R00760, EC 2.7.1.4). Catalysed by fructokinase: BLGT_06760.
* D-Fructose 1,6-bisphosphate <=> D-Glyceraldehyde 3-phosphate. D-Fructose 1,6-bisphosphate <=> Glycerone phosphate + D-Glyceraldehyde 3-phosphate (R01068, EC 4.1.2.13). Catalysed by fructose-bisphosphate aldolase, class II: BLGT_00730.
* D-Glyceraldehyde 3-phosphate <=> Glycerone phosphate (R01015, EC 5.3.1.1). Catalysed by triosephosphate isomerase (TIM): BLGT_05610.
* D-Fructose 1-phosphate <=> Glycerone phosphate + D-Glyceraldehyde (R02568, EC 4.1.2.13). Catalysed by fructose-bisphosphate aldolase, class II: BLGT_00730.
* alpha-D-Glucose <=> D-Fructose (R00878, EC 5.3.1.5). Catalysed by xylose isomerase: BLGT_08330.
